Path2Models BMID000000140923: Purine metabolism
Organism: Mycobacterium tuberculosis (strain ATCC 25177 / H37Ra)
80 reactions and 115 genes.
The model assigns no subsystems; reactions are grouped by the KEGG pathway of their KEGG reaction, so a group may be only a fragment of its pathway. Arrows are two-way because the pipeline did not curate directions.

reaction | equation | compartment | EC | gene rule | PMID
MNXR4545_i: ATP:pyruvate 2-O-phosphotransferase | pyruvate + ATP <=> H(+) + ADP + phosphoenolpyruvate | intracellular | 2.7.1.40 | MRA_1627 or MRA_2471 or MetaCyc_GJ8N_1677_MONOMER | -
MNXR59149_i: GTP:pyruvate 2-O-phosphotransferase | H(+) + pyruvate + GTP <=> H(+) + GDP(2-) + phosphoenolpyruvate | intracellular | 2.7.1.40 | MRA_1627 or MRA_2471 | -
MNXR55888_i: 2'-Deoxyguanosine 5'-diphosphate:oxidized-thioredoxin 2'-oxidoreductase | thioredoxin + GDP(2-) <=> thioredoxin disulfide + H2O + dGDP | intracellular | 1.17.4.1 | MRA_0241 or MRA_0577 or MRA_1992 or MRA_3080 or MRA_3083 or MetaCyc_GJ8N_587_MONOMER | -
MNXR55214_i: ATP:dGMP phosphotransferase | dGDP + ADP <=> ATP + dGMP(2-) | intracellular | 2.7.4.12, 2.7.4.8 | MRA_1398 | -
MNXR3894_i: 2'-Deoxyguanosine 5'-triphosphate diphosphohydrolase | H2O + dGTP(3-) <=> H(+) + diphosphate(3-) + dGMP(2-) | intracellular | 3.5.4.25, 3.6.1.-, 3.6.1.19, 3.6.1.23, 3.6.1.55, 3.6.1.56 | MRA_1029 or MRA_1349 | -
MNXR55597_i: 5-phosphoribosylamine:diphosphate phospho-alpha-D-ribosyltransferase (glutamate-amidating) | H2O + L-glutamine zwitterion + 5-phosphoribosyl diphosphate <=> diphosphate(3-) + 5-phosphonato-D-ribosylaminium(1-) + L-glutamate | intracellular | 2.4.2.14 | MRA_0818 or MetaCyc_GJ8N_838_MONOMER | -
MNXR32727_i: Xanthosine-5'-phosphate:L-glutamine amido-ligase (AMP-forming) | H2O + 5'-xanthylate(2-) + ATP + L-glutamine zwitterion <=> 2 H(+) + diphosphate(3-) + GMP(3-) + AMP + L-glutamate | intracellular | 6.3.4.1, 6.3.5.2 | MRA_3436 or MetaCyc_GJ8N_2721_MONOMER or MetaCyc_GJ8N_3546_MONOMER | -
MNXR55855_i: 5'-Phosphoribosylformylglycinamide:L-glutamine amido-ligase (ADP-forming) | H2O + ATP + L-glutamine zwitterion + N(2)-formyl-N(1)-(5-phospho-D-ribosyl)glycinamide(2-) <=> H(+) + 2-(Formamido)-N1-(5-prime-phosphoribosyl)acetamidine + ADP + L-glutamate + phosphate | intracellular | 6.3.5.3 | MRA_0797 or MRA_0798 or MRA_0813 or MetaCyc_GJ8N_817_MONOMER or MetaCyc_GJ8N_818_MONOMER or MetaCyc_GJ8N_833_MONOMER | -
MNXR55853_i: 2-(Formamido)-N1-(5-phosphoribosyl)acetamidine cyclo-ligase (ADP-forming) | H(+) + ATP + 2-(Formamido)-N1-(5-prime-phosphoribosyl)acetamidine <=> H(+) + 5-amino-1-(5-phosphonato-D-ribosyl)imidazol-3-ium + ADP + phosphate | intracellular | 6.3.3.1 | MRA_0819 or MetaCyc_GJ8N_839_MONOMER | -
MNXR590_i: 5-amino-1-(5-phospho-D-ribosyl)imidazole:carbon-dioxide ligase (ADP-forming) | 2 H(+) + 5-carboxylatoamino-1-(5-O-phosphonato-D-ribosyl)imidazole(3-) + ADP + phosphate <=> ATP + 5-amino-1-(5-phosphonato-D-ribosyl)imidazol-3-ium + bicarbonate | intracellular | 6.3.4.18 | MRA_3317 or MetaCyc_GJ8N_3425_MONOMER | -
MNXR592_i: 1-(5-phospho-D-ribosyl)-5-amino-4-imidazolecarboxylate carboxy-lyase | 2 H(+) + 5-amino-1-(5-phosphonato-D-ribosyl)imidazole-4-carboxylate <=> CO(2) + 5-amino-1-(5-phosphonato-D-ribosyl)imidazol-3-ium | intracellular | 4.1.1.21 | MetaCyc_GJ8N_3424_MONOMER or MetaCyc_GJ8N_3425_MONOMER | -
MNXR5297_i: Urea amidohydrolase | 2 H(+) + urea + H2O <=> CO(2) + 2 NH4(+) | intracellular | 3.5.1.5 | MRA_1859 or MRA_1860 or MRA_1861 or MetaCyc_GJ8N_1921_MONOMER or MetaCyc_GJ8N_1922_MONOMER or MetaCyc_GJ8N_1923_MONOMER | -
MNXR1064_i: ATP:carbamate phosphotransferase | 2 H(+) + carbamoyl phosphate(2-) + ADP <=> CO(2) + NH4(+) + ATP | intracellular | 2.7.2.2 | - | -
MNXR1403_i: Deoxyadenosine aminohydrolase | H(+) + H2O + 2'-deoxyadenosine <=> NH4(+) + 2'-deoxyinosine | intracellular | 3.5.4.17, 3.5.4.4 | MRA_3355 or MetaCyc_GJ8N_3463_MONOMER | -
MNXR4527_i: Deoxyinosine:orthophosphate ribosyltransferase | hypoxanthine + 2-deoxy-alpha-D-ribose 1-phosphate(2-) <=> phosphate + 2'-deoxyinosine | intracellular | 2.4.2.1, 2.4.2.4 | MRA_3348 or MetaCyc_GJ8N_3456_MONOMER | -
MNXR466_i: Adenosine aminohydrolase | H(+) + H2O + adenosine <=> NH4(+) + inosine | intracellular | 3.5.4.4 | MRA_3355 or MetaCyc_GJ8N_3463_MONOMER | -
MNXR4526_i: inosine:phosphate alpha-D-ribosyltransferase | hypoxanthine + alpha-D-ribose 1-phosphate(2-) <=> inosine + phosphate | intracellular | 2.4.2.1, 2.4.2.15, 2.4.2.44 | MRA_3348 or MetaCyc_GJ8N_3456_MONOMER | -
MNXR56144_i: Inosine ribohydrolase | H2O + inosine <=> hypoxanthine + beta-D-ribose | intracellular | 3.2.2.1, 3.2.2.2, 3.2.2.8 | MRA_3432 | -
MNXR56080_i: Adenosine ribohydrolase | H2O + adenosine <=> adenine + beta-D-ribose | intracellular | 3.2.2.1, 3.2.2.7, 3.2.2.8 | MRA_3432 or MRA_3348 | -
MNXR56161_i: Guanosine ribohydrolase | H2O + guanosine <=> guanine + beta-D-ribose | intracellular | 3.2.2.1, 3.2.2.2, 3.2.2.8 | MRA_3432 | -
MNXR56361_i: Xanthosine ribohydrolase | H2O + xanthosine <=> 9H-xanthine + beta-D-ribose | intracellular | 3.2.2.1 | MRA_3432 | -
MNXR4528_i: Xanthosine:orthophosphate ribosyltransferase | 9H-xanthine + alpha-D-ribose 1-phosphate(2-) <=> xanthosine + phosphate | intracellular | 2.4.2.-, 2.4.2.1 | MRA_3348 or MetaCyc_GJ8N_3456_MONOMER | -
MNXR3872_i: Xanthosine 5'-phosphate phosphohydrolase | H2O + 5'-xanthylate(2-) <=> xanthosine + phosphate | intracellular | 3.1.3.5 | - | -
MNXR56050_i: XMP:pyrophosphate phosphoribosyltransferase | 9H-xanthine + 5-phosphoribosyl diphosphate <=> diphosphate(3-) + 5'-xanthylate(2-) | intracellular | 2.4.2.22, 2.4.2.8 | MRA_3660 | -
MNXR485_i: ATP diphosphate-lyase (cyclizing; 3',5'-cyclic-AMP-forming) | ATP <=> diphosphate(3-) + 3',5'-cyclic AMP(1-) | intracellular | 4.6.1.1 | MRA_1272 or MRA_1326 or MRA_1327 or MRA_1328 or MRA_1635 or MRA_3680 or MetaCyc_GJ8N_1311_MONOMER or MetaCyc_GJ8N_1370_MONOMER or MetaCyc_GJ8N_1371_MONOMER or MetaCyc_GJ8N_1372_MONOMER or MetaCyc_GJ8N_2542_MONOMER or MetaCyc_GJ8N_3795_MONOMER | -
MNXR59150_i: ATP:polynucleotide adenylyltransferase | ATP + A 3'-phosphopolynucleotide <=> diphosphate(3-) + A 3'-phosphopolynucleotide | intracellular | 2.7.7.19, 2.7.7.48, 2.7.7.6 | MRA_0676 or MRA_0677 or MRA_1399 or MRA_3498 | -
MNXR59152_i: polyribonucleotide:phosphate adenylyltransferase | A 3'-phosphopolynucleotide + phosphate <=> A 3'-phosphopolynucleotide + ADP | intracellular | 2.7.7.8 | MRA_2807 | -
MNXR59154_i: polyribonucleotide:phosphate guanylyltransferase | A 3'-phosphopolynucleotide + phosphate <=> GDP(2-) + A 3'-phosphopolynucleotide | intracellular | 2.7.7.8 | MRA_2807 | -
MNXR59156_i: GTP:RNA guanylyltransferase (DNA-directed) | A 3'-phosphopolynucleotide + GTP <=> diphosphate(3-) + A 3'-phosphopolynucleotide | intracellular | 2.7.7.48, 2.7.7.6 | MRA_0676 or MRA_0677 or MRA_1399 or MRA_3498 | -
MNXR14582_i: Deoxyadenosine 5'-triphosphate:DNA deoxynucleotidyltransferase (DNA-directed) | diphosphate(3-) + DNA <=> dATP + DNA | intracellular | 2.7.7.7 | MRA_0002 or MRA_1559 or MRA_1639 or MRA_2207 or MRA_2438 or MRA_3679 or MRA_3748 or MRA_3758 | -
MNXR55765_i: ATP:dADP phosphotransferase | ATP + dADP <=> dATP + ADP | intracellular | 2.7.4.6 | MRA_2471 or MRA_1627 or MetaCyc_GJ8N_2552_MONOMER | -
MNXR59224_i: dATP:pyruvate 2-O-phosphotransferase | pyruvate + dATP <=> H(+) + dADP + phosphoenolpyruvate | intracellular | 2.7.1.40 | MRA_1627 or MRA_2471 | -
MNXR55886_i: 2'-Deoxyadenosine 5'-diphosphate:oxidized-thioredoxin 2'-oxidoreductase | thioredoxin + ADP <=> thioredoxin disulfide + H2O + dADP | intracellular | 1.17.4.1 | MRA_0241 or MRA_0577 or MRA_1992 or MRA_3080 or MRA_3083 or MetaCyc_GJ8N_587_MONOMER or MetaCyc_GJ8N_243_MONOMER or MetaCyc_GJ8N_2057_MONOMER or MetaCyc_GJ8N_3184_MONOMER or MetaCyc_GJ8N_3187_MONOMER | -
MNXR55198_i: ATP:dAMP phosphotransferase | dADP + ADP <=> ATP + dAMP | intracellular | 2.7.4.11, 2.7.4.3 | MRA_0741 | -
MNXR59293_i: dGTP:pyruvate 2-O-phosphotransferase | pyruvate + dGTP(3-) <=> H(+) + dGDP + phosphoenolpyruvate | intracellular | 2.7.1.40 | MRA_1627 or MRA_2471 | -
MNXR55762_i: ATP:dGDP phosphotransferase | H(+) + ATP + dGDP <=> dGTP(3-) + ADP | intracellular | 2.7.4.6 | MRA_2471 or MRA_1627 or MetaCyc_GJ8N_2552_MONOMER | -
MNXR14583_i: Deoxyguanosine 5'-triphosphate:DNA deoxynucleotidyltransferase (DNA-directed) | diphosphate(3-) + DNA <=> dGTP(3-) + DNA | intracellular | 2.7.7.7 | MRA_0002 or MRA_1559 or MRA_1639 or MRA_2207 or MRA_2438 or MRA_3679 or MRA_3748 or MRA_3758 | -
MNXR3905_i: dGTP triphosphohydrolase | H2O + dGTP(3-) <=> H(+) + triphosphate(4-) + 2'-deoxyguanosine | intracellular | 3.1.5.1 | MRA_2364 | -
MNXR4525_i: Deoxyguanosine:orthophosphate ribosyltransferase | guanine + 2-deoxy-alpha-D-ribose 1-phosphate(2-) <=> 2'-deoxyguanosine + phosphate | intracellular | 2.4.2.1, 2.4.2.4 | MRA_3348 or MetaCyc_GJ8N_3456_MONOMER | -
MNXR54984_i: AMP:diphosphate phospho-D-ribosyltransferase | adenine + 5-phosphoribosyl diphosphate <=> diphosphate(3-) + AMP | intracellular | 2.4.2.7, 2.4.2.8 | MRA_2613 or MetaCyc_GJ8N_2700_MONOMER | -
MNXR2788_i: Xanthosine-5'-phosphate:ammonia ligase (AMP-forming) | 2 H(+) + diphosphate(3-) + GMP(3-) + AMP <=> NH4(+) + 5'-xanthylate(2-) + ATP | intracellular | 6.3.4.1, 6.3.5.2 | MRA_3436 or MetaCyc_GJ8N_3546_MONOMER | -
MNXR3100_i: IMP:NAD+ oxidoreductase | H(+) + NADH(2-) + 5'-xanthylate(2-) <=> IMP(2-) + H2O + NAD(+) | intracellular | 1.1.1.205 | MRA_1854 or MRA_3450 or MRA_3451 or MetaCyc_GJ8N_1916_MONOMER or MetaCyc_GJ8N_3560_MONOMER or MetaCyc_GJ8N_3561_MONOMER | -
MNXR54990_i: IMP:L-aspartate ligase (GDP-forming) | H(+) + IMP(2-) + L-aspartate(1-) + GTP <=> 2 H(+) + GDP(2-) + N(6)-(1,2-dicarboxylatoethyl)-AMP(4-) + phosphate | intracellular | 6.3.4.4 | MRA_0366 or MetaCyc_GJ8N_370_MONOMER | -
MNXR514_i: N6-(1,2-dicarboxyethyl)AMP AMP-lyase (fumarate-forming) | AMP + fumarate(2-) <=> N(6)-(1,2-dicarboxylatoethyl)-AMP(4-) | intracellular | 4.3.2.2 | MRA_0786 or MetaCyc_GJ8N_806_MONOMER | -
MNXR55568_i: ATP:GMP phosphotransferase | H(+) + GMP(3-) + ATP <=> GDP(2-) + ADP | intracellular | 2.7.4.8 | MRA_1398 or MetaCyc_GJ8N_1445_MONOMER | -
MNXR55757_i: ATP:GDP phosphotransferase | H(+) + GTP + ADP <=> ATP + GDP(2-) | intracellular | 2.7.4.6, 2.7.4.8 | MRA_2471 or MRA_1627 | -
MNXR55786_i: GTP phosphohydrolase | H(+) + H2O + GTP <=> H(+) + GDP(2-) + phosphate | intracellular | 3.6.1.15, 3.6.1.3, 3.6.1.5, 3.6.5.-, 3.6.5.1, 3.6.5.2, 3.6.5.3, 3.6.5.4, 3.6.5.5, 3.6.5.6, 3.6.5.n1 | MetaCyc_GJ8N_2317_MONOMER or MetaCyc_GJ8N_3361_MONOMER or MetaCyc_GJ8N_3459_MONOMER or MetaCyc_GJ8N_711_MONOMER or MetaCyc_GJ8N_2547_MONOMER | -
MNXR55843_i: guanosine-3',5'-bis(diphosphate) 3'-diphosphohydrolase | H(+) + guanosine 3',5'-bis(diphosphate) + H2O <=> diphosphate(3-) + GDP(2-) | intracellular | 3.1.7.2 | MetaCyc_GJ8N_2699_MONOMER | -
MNXR55640_i: IMP:diphosphate phospho-D-ribosyltransferase | hypoxanthine + 5-phosphoribosyl diphosphate <=> diphosphate(3-) + IMP(2-) | intracellular | 2.4.2.8 | MRA_3660 or MetaCyc_GJ8N_3773_MONOMER | -
MNXR3904_i: Inosine 5'-triphosphate pyrophosphohydrolase | H2O + ITP(3-) <=> H(+) + diphosphate(3-) + IMP(2-) | intracellular | 3.6.1.-, 3.6.1.19, 3.6.1.8 | MRA_1029 or MRA_1349 | -
MNXR3099_i: IMP 1,2-hydrolase (decyclizing) | IMP(2-) + H2O <=> 5-formamido-1-(5-phospho-D-ribosyl)imidazole-4-carboxamide(2-) | intracellular | 2.1.2.3, 3.5.4.10 | MRA_0964 or MetaCyc_GJ8N_993_MONOMER | -
MNXR588_i: 10-Formyltetrahydrofolate:5'-phosphoribosyl-5-amino-4-imidazolecarboxamide formyltransferase | 10-formyltetrahydrofolate(2-) + 5-amino-1-(5-phospho-D-ribosyl)imidazole-4-carboxamide(2-) <=> 5-formamido-1-(5-phospho-D-ribosyl)imidazole-4-carboxamide(2-) + (6S)-5,6,7,8-tetrahydrofolate | intracellular | 2.1.2.3 | MRA_0964 or MRA_0396 or MRA_0963 or MetaCyc_GJ8N_993_MONOMER | -
MNXR589_i: 5-formaminoimidazole-4-carboxamide-1-beta-D-ribofuranosyl 5'-monophosphate synthetase | ATP + 5-amino-1-(5-phospho-D-ribosyl)imidazole-4-carboxamide(2-) + formate <=> 5-formamido-1-(5-phospho-D-ribosyl)imidazole-4-carboxamide(2-) + ADP + phosphate | intracellular | 6.3.4.- | MRA_0964 | -
MNXR2551_i: 10-Formyltetrahydrofolate:5'-phosphoribosylglycinamide formyltransferase | H(+) + N(2)-formyl-N(1)-(5-phospho-D-ribosyl)glycinamide(2-) + (6S)-5,6,7,8-tetrahydrofolate <=> 10-formyltetrahydrofolate(2-) + N(1)-(5-phospho-D-ribosyl)glycinamide(1-) | intracellular | 2.1.2.2 | MRA_0396 or MRA_0963 or MRA_0964 or MetaCyc_GJ8N_992_MONOMER | -
MNXR4421_i: 5-Phospho-D-ribosylamine:glycine ligase (ADP-forming) | H(+) + N(1)-(5-phospho-D-ribosyl)glycinamide(1-) + ADP + phosphate <=> glycine + ATP + 5-phosphonato-D-ribosylaminium(1-) | intracellular | 6.3.4.13 | MRA_0781 or MetaCyc_GJ8N_801_MONOMER | -
MNXR56494_i: 5'-Inosinate phosphoribohydrolase | hypoxanthine + D-ribose 5-phosphate <=> IMP(2-) + H2O | intracellular | 3.2.2.12 | MRA_3660 | -
MNXR55611_i: GMP:diphosphate 5-phospho-alpha-D-ribosyltransferase | guanine + 5-phosphoribosyl diphosphate <=> diphosphate(3-) + GMP(3-) | intracellular | 2.4.2.22, 2.4.2.7, 2.4.2.8 | MRA_3660 or MRA_2613 or MetaCyc_GJ8N_3773_MONOMER | -
MNXR3897_i: GTP diphosphohydrolase (diphosphate-forming) | H2O + GTP <=> H(+) + diphosphate(3-) + GMP(3-) | intracellular | 3.5.4.25, 3.6.1.19, 3.6.1.55, 3.6.1.8, 3.6.1.9 | MRA_1029 or MRA_1349 | -
MNXR4764_i: ATP:sulfate adenylyltransferase | H(+) + ATP + sulfate <=> diphosphate(3-) + adenosine 5'-phosphosulfate | intracellular | 2.7.7.4 | MRA_1293 or MRA_1294 or MetaCyc_GJ8N_1332_MONOMER | -
MNXR513_i: ATP:adenylylsulfate 3'-phosphotransferase | H(+) + 3'-phosphoadenosine-5'-phosphosulfate + ADP <=> adenosine 5'-phosphosulfate + ATP | intracellular | 2.7.1.25 | MRA_1294 or MRA_2145 or MetaCyc_GJ8N_1333_MONOMER | -
MNXR3896_i: XTP pyrophosphohydrolase | H(+) + diphosphate(3-) + 5'-xanthylate(2-) <=> XTP(3-) + H2O | intracellular | 3.6.1.-, 3.6.1.19 | MRA_1029 or MRA_1349 | -
MNXR55792_i: 2'-Deoxyinosine-5'-triphosphate pyrophosphohydrolase | dITP + H2O <=> H(+) + diphosphate(3-) + dIMP | intracellular | 3.6.1.-, 3.6.1.19 | MRA_1029 or MRA_1349 | -
MNXR2843_i: GTP diphosphate-lyase (cyclizing; 3',5'-cyclic-GMP-forming) | diphosphate(3-) + 3',5'-cyclic GMP(1-) <=> GTP | intracellular | 4.6.1.1, 4.6.1.2 | MRA_1272 or MRA_1326 or MRA_1327 or MRA_1328 or MRA_1635 or MRA_3680 | -
MNXR54985_i: 1-(5'-Phosphoribosyl)-5-amino-4-imidazolecarboxamide:pyrophosphate phosphoribosyltransferase | 5-phosphoribosyl diphosphate + 5-amino-4-imidazolecarboxyamide <=> diphosphate(3-) + 5-amino-1-(5-phospho-D-ribosyl)imidazole-4-carboxamide(2-) | intracellular | 2.4.2.7 | MRA_2613 | -
MNXR515_i: 1-(5'-Phosphoribosyl)-5-amino-4-(N-succinocarboxamide)-imidazole AMP-lyase | (2S)-2-[5-amino-1-(5-O-phosphonato-beta-D-ribosyl)imidazole-4-carboxamido]succinate <=> 5-amino-1-(5-phospho-D-ribosyl)imidazole-4-carboxamide(2-) + fumarate(2-) | intracellular | 4.3.2.2 | MRA_0786 or MetaCyc_GJ8N_806_MONOMER | -
MNXR4524_i: guanosine:phosphate alpha-D-ribosyltransferase | guanine + alpha-D-ribose 1-phosphate(2-) <=> guanosine + phosphate | intracellular | 2.4.2.1, 2.4.2.15 | MRA_3348 or MetaCyc_GJ8N_3456_MONOMER | -
MNXR4522_i: Adenosine:phosphate alpha-D-ribosyltransferase | adenosine + phosphate <=> adenine + alpha-D-ribose 1-phosphate(2-) | intracellular | 2.4.2.1, 2.4.2.28 | MRA_3348 or MRA_3432 or MetaCyc_GJ8N_3456_MONOMER | -
MNXR4523_i: Deoxyadenosine:orthophosphate ribosyltransferase | adenine + 2-deoxy-alpha-D-ribose 1-phosphate(2-) <=> 2'-deoxyadenosine + phosphate | intracellular | 2.4.2.1, 2.4.2.4 | MRA_3348 | -
MNXR55844_i: D-Ribose 1,5-phosphomutase | alpha-D-ribose 1-phosphate(2-) <=> D-ribose 5-phosphate | intracellular | 5.4.2.2, 5.4.2.7 | MRA_3101 | -
MNXR55861_i: ATP:D-ribose-5-phosphate diphosphotransferase | H(+) + AMP + 5-phosphoribosyl diphosphate <=> ATP + D-ribose 5-phosphate | intracellular | 2.7.6.1 | MRA_1025 or MetaCyc_GJ8N_1057_MONOMER | -
MNXR4425_i: 1-(5-Phosphoribosyl)-5-amino-4-carboxyimidazole:L-aspartate ligase (ADP-forming) | H(+) + (2S)-2-[5-amino-1-(5-O-phosphonato-beta-D-ribosyl)imidazole-4-carboxamido]succinate + ADP + phosphate <=> ATP + L-aspartate(1-) + 5-amino-1-(5-phosphonato-D-ribosyl)imidazole-4-carboxylate | intracellular | 6.3.2.6 | MRA_0789 or MetaCyc_GJ8N_809_MONOMER | -
MNXR591_i: 5-carboxyamino-1-(5-phospho-D-ribosyl)imidazole carboxymutase | 5-amino-1-(5-phosphonato-D-ribosyl)imidazole-4-carboxylate <=> 5-carboxylatoamino-1-(5-O-phosphonato-D-ribosyl)imidazole(3-) | intracellular | 5.4.99.18 | MRA_3316 | -
MNXR883_i: ATP:ADP phosphatransferase | ATP + ADP <=> ATP + ADP | intracellular | 2.4.2.12, 2.7.4.6, 3.6.4.10 | MRA_2471 or MRA_1627 | -
MNXR479_i: ATP:AMP phosphotransferase | AMP + ATP <=> 2 ADP | intracellular | 2.7.4.3 | MRA_0741 or MetaCyc_GJ8N_759_MONOMER | -
MNXR486_i: ATP:adenosine 5'-phosphotransferase | H(+) + AMP + ADP <=> adenosine + ATP | intracellular | 2.7.1.20, 2.7.1.74 | MRA_2218 | -
MNXR3880_i: Adenosine 5'-monophosphate phosphohydrolase | adenosine + phosphate <=> AMP + H2O | intracellular | 3.1.3.1, 3.1.3.2, 3.1.3.31, 3.1.3.5, 3.1.3.6, 3.6.1.11, 3.6.1.5, 3.6.1.9 | MRA_2218 | -
MNXR55766_i: ATP:IDP phosphotransferase | H(+) + ATP + IDP <=> ITP(3-) + ADP | intracellular | 2.7.4.6 | MRA_2471 | -
MNXR55609_i: guanosine 3'-diphosphate 5'-triphosphate 5'-phosphohydrolase | 2 H(+) + guanosine 3',5'-bis(diphosphate) + phosphate <=> H(+) + guanosine 3'-diphosphate 5'-triphosphate + H2O | intracellular | 3.6.1.11, 3.6.1.40 | MRA_0503 or MRA_1034 | -
MNXR55610_i: ATP:GTP 3'-diphosphotransferase | H(+) + AMP + guanosine 3'-diphosphate 5'-triphosphate <=> ATP + GTP | intracellular | 2.7.6.5 | MRA_2612 or MetaCyc_GJ8N_2699_MONOMER | -
MNXR55758_i: ATP:dIDP phosphotransferase | dIDP + ATP <=> dITP + ADP | intracellular | 2.7.4.6 | MRA_2471 | -